A KEGG organism pathway
Organism: Promicromonospora sp. MS192 (Prokaryotes > Bacteria > Actinomycetota > Promicromonospora)
Genes are placed on KEGG's reference pathway by orthology. The organism may not use every step.
Only part of this genome's gene assignments is listed here.

## Reaction sequence 1 (genes listed for only part of it)
1. 3-Phospho-D-glycerate <=> 3-Phosphonooxypyruvate. Reaction R01513.
2. 3-Phosphonooxypyruvate <=> O-Phospho-L-serine. O-Phospho-L-serine + 2-Oxoglutarate <=> 3-Phosphonooxypyruvate + L-Glutamate (R04173, EC 2.6.1.52). Catalysed by phosphoserine aminotransferase: serC (ACO229_24455).
3. O-Phospho-L-serine => L-Serine. O-Phospho-L-serine + H2O <=> L-Serine + Orthophosphate (R00582, EC 3.1.3.3). Catalysed by phosphoserine phosphatase: serB (ACO229_10485).

## Reaction sequence 2 (genes listed for only part of it)
1. Glycine + Lipoylprotein => [Protein]-S8-aminomethyldihydrolipoyllysine + CO2. Reaction R03425.
2. [Protein]-S8-aminomethyldihydrolipoyllysine + Tetrahydrofolate <=> Dihydrolipoylprotein + 5,10-Methylenetetrahydrofolate + Ammonia (R04125, EC 2.1.2.10). Catalysed by glycine cleavage system T protein (aminomethyltransferase): gcvT (ACO229_21645).
3. Dihydrolipoylprotein => Lipoylprotein. Dihydrolipoylprotein + NAD+ <=> Lipoylprotein + NADH + H+ (R03815, EC 1.8.1.4). Catalysed by dihydrolipoyl dehydrogenase: lpdA (ACO229_00445), lpdA (ACO229_03345).
4. From the substrate of step 2: Glycine + Tetrahydrofolate => Ammonia + 5,10-Methylenetetrahydrofolate. Glycine + Tetrahydrofolate + NAD+ <=> 5,10-Methylenetetrahydrofolate + Ammonia + CO2 + NADH + H+ (R01221, EC 1.4.1.27). Catalysed by dihydrolipoyl dehydrogenase: lpdA; glycine cleavage system T protein (aminomethyltransferase): gcvT; glycine cleavage system H protein: gcvH (ACO229_21640).

## Further reactions
* L-Aspartate 4-semialdehyde => L-2,4-Diaminobutanoate. L-Glutamate + L-Aspartate 4-semialdehyde <=> 2-Oxoglutarate + L-2,4-Diaminobutanoate (R06977, EC 2.6.1.76). Catalysed by diaminobutyrate-2-oxoglutarate transaminase: ectB (ACO229_08755).
* L-2,4-Diaminobutanoate => N(gamma)-Acetyldiaminobutyrate. L-2,4-Diaminobutanoate + Acetyl-CoA <=> N(gamma)-Acetyldiaminobutyrate + CoA (R06978, EC 2.3.1.178). Catalysed by L-2,4-diaminobutyric acid acetyltransferase: ectA (ACO229_08750).
* L-Homoserine => O-Phospho-L-homoserine. ATP + L-Homoserine <=> ADP + O-Phospho-L-homoserine (R01771, EC 2.7.1.39). Catalysed by homoserine kinase: thrB (ACO229_26160).
* O-Phospho-L-homoserine => L-Threonine. O-Phospho-L-homoserine + H2O <=> L-Threonine + Orthophosphate (R01466, EC 4.2.3.1). Catalysed by threonine synthase: thrC (ACO229_26155).
* Sarcosine => Glycine. Sarcosine + H2O + Oxygen <=> Glycine + Formaldehyde + Hydrogen peroxide (R00610, EC 1.5.3.1). Catalysed by sarcosine oxidase: solA (ACO229_05595), solA (ACO229_17355).
* Glycine <=> L-Serine. 5,10-Methylenetetrahydrofolate + Glycine + H2O <=> Tetrahydrofolate + L-Serine (R00945, EC 2.1.2.1). Catalysed by glycine hydroxymethyltransferase: glyA (ACO229_17760).
* Aminoacetone => Methylglyoxal. Aminoacetone + H2O + Oxygen <=> Methylglyoxal + Ammonia + Hydrogen peroxide (R02529, EC 1.4.3.21). Catalysed by primary-amine oxidase: ACO229_18380.
* L-Serine => L-Tryptophan. L-Serine + Indoleglycerol phosphate <=> L-Tryptophan + D-Glyceraldehyde 3-phosphate + H2O (R02722, EC 4.2.1.20). Catalysed by tryptophan synthase alpha chain: trpA (ACO229_05725).

This pathway is Glycine, serine and threonine metabolism - Promicromonospora sp. MS192.
KEGG pathway proz00260
Class: Metabolism > Amino acid metabolism

## Modules complete in this genome
* Ectoine biosynthesis, aspartate => ectoine (M00033)
